One subsystem of AGORA2 Escherichia coli MP021017 12, a genome-scale metabolic model of Escherichia coli MP021017 12, version 2.01: 18 reactions and 29 genes.

reaction | equation | compartment | EC | gene rule | PMID
3, 4-Dihydroxyphenylethyleneglycol:NAD+ Oxidoreductase | 3,4-Dihydroxymandelaldehyde + H+ + NADH <-> 3,4-Dihydroxyphenylethyleneglycol + NAD+ | cytosol | 1.1.1.1 | WP_000855625.1 or ECMP02101712_RS02190 or ECMP02101712_RS17150 or ECMP02101712_RS16035 or ECMP02101712_RS05605 or ECMP02101712_RS21600 | -
3-Hydroxyphenylacetate,NADH:oxygen oxidoreductase (3-hydroxylating) | 3-Hydroxyphenylacetate + H+ + NADH + O2 -> (3,4-dihydroxyphenyl)acetate + H2O + NAD+ | cytosol | 1.14.13.3 | ECMP02101712_RS01905 | -
3,4-dihydroxyphenylacetate 2,3-dioxygenase | (3,4-dihydroxyphenyl)acetate + O2 -> 5-Carboxymethyl-2-hydroxymuconate semialdehyde + H+ | cytosol | 1.13.11.15 | (WP_001412327.1 or ECMP02101712_RS01875) or (WP_001412327.1 or ECMP02101712_RS01875) | -
4 carboxy 2 hydroxymuconate 6 semialdehyde dehydrogenase | 5-Carboxymethyl-2-hydroxymuconate semialdehyde + H2O + NAD+ -> 5-Carboxymethyl-2-hydroxymuconate + 2 H+ + NADH | cytosol | 1.1.1.312 | ECMP02101712_RS01870 or WP_001412329.1 | -
5 carboxymethyl 2 hydroxymuconate delta isomerase | 5-Carboxymethyl-2-hydroxymuconate <-> 5-Carboxy-2-oxohept-3-enedioate | cytosol | 5.3.3.10 | WP_001412326.1 or ECMP02101712_RS01880 | -
5 carboxy 2 oxohept 3 enedioate decarboxylation | 5-Carboxy-2-oxohept-3-enedioate + H+ -> 2-Hydroxyhepta-2-4-dienedioate + CO2 | cytosol | 4.1.1.68 | ECMP02101712_RS01865 | -
2-hydroxyhepta-2,4-diene-1,7-dioate isomerase | 2-Hydroxyhepta-2-4-dienedioate <-> 2-Oxohept-3-ene-1,7-dioate | cytosol | 4.1.1.68 | WP_000679090.1 or ECMP02101712_RS01865 | -
2-oxo-hept-3-ene-1,7-dioate hydratase | 2-Oxohept-3-ene-1,7-dioate + H2O -> 2,4-Dihydroxyhept-2-enedioate | cytosol | 4.2.1.- | WP_000459750.1 or ECMP02101712_RS01885 | -
2,4-dihydroxyhept-2-ene-1,7-dioic acid aldolase | 2,4-Dihydroxyhept-2-enedioate -> Pyruvate + Succinic semialdehyde | cytosol | 4.1.2.52 | ECMP02101712_RS01890 | -
Arogenate dehydrogenase (NAD+) | L-Arogenate + NAD+ <-> CO2 + NADH + L-tyrosine | cytosol | 1.3.1.43 | 1116111.3.2582_10_23.peg | -
2-iminoacetate synthase | S-Adenosyl-L-methionine + NADPH + L-tyrosine <-> 5-Deoxyadenosine + H+ + Iminoglycine + L-methionine + NADP+ + p-Cresol | cytosol | - | 1116111.3.4059.peg | -
Tyrosine Transaminase | 2-Oxoglutarate + L-tyrosine <-> 3-(4-hydroxyphenyl)pyruvate + L-glutamate | cytosol | 2.6.1.1, 2.6.1.5, 2.6.1.57, 2.6.1.9 | 1116111.3.2010_20.peg or 1116111.3.4129_16.peg or 1116111.3.4398_21.peg or 1116111.3.4399_21.peg or 1116111.3.855_21.peg | -
4-Hydroxyphenylpyruvate:Oxygen Oxidoreductase | 3-(4-hydroxyphenyl)pyruvate + O2 -> CO2 + homogentisate | cytosol | 1.13.11.27 | ECMP02101712_RS02475 or ECMP02101712_RS02475 | -
4-Hydroxyphenylpyruvate:oxygen oxidoreductase (decarboxylating) | 2 3-(4-hydroxyphenyl)pyruvate + O2 -> 2 4-hydroxyphenylacetate + 2 CO2 | cytosol | - | WP_000815362.1 | -
4-hydroxyphenylacetate,nadh[c]:oxygen oxidoreductase (3-hydroxylating) | 4-hydroxyphenylacetate + H+ + NADH + O2 -> (3,4-dihydroxyphenyl)acetate + H2O + NAD+ | cytosol | 1.14.13.3 | ECMP02101712_RS01905 | -
3-Maleylpyruvate cis-trans-isomerase | Maleylpyruvate <-> 3-Fumarylpyruvate | cytosol | - | WP_000861334.1 | -
prephenate dehydrogenase | NAD+ + Prephenate -> 3-(4-hydroxyphenyl)pyruvate + CO2 + NADH | cytosol | 1.3.1.12 | 1116111.3.2582_10_23.peg | -
PrephenateNADP+ oxidoreductase(decarboxylating) | NADP+ + Prephenate -> 3-(4-hydroxyphenyl)pyruvate + CO2 + NADPH | cytosol | 1.3.1.13 | ECMP02101712_RS10560 | -

Subsystem: Tyrosine metabolism